Fatty acid synthesis in an organism or community that the file does not name
Subsystem of SRR9222089.asm1 (Gibbons-Lab/2021_microbiome_course_data), a genome-scale metabolic model of an organism or community that the file does not name. It holds 4 reactions and 7 genes.
The model file names no subsystems; reactions are grouped by the subsystem or pathway that their identifiers have in BiGG, VMH, KEGG or MetaCyc, so a group may be only a fragment of its pathway.

- Dodecanoyl-ACP (n-C12:0ACP) + 2 H+ + Malonyl-[acyl-carrier protein] + NADPH -> Acyl carrier protein + CO2 + H2O + NADP+ + Cis-tetradec-7-enoyl-[acyl-carrier protein] (n-C14:1) in the cytosol. Fatty acid biosynthesis (n-C14:1), encoded by (k141_280_36 and k141_402_53 and k141_448_16 and k141_530_116) or (k141_402_53 and k141_448_16 and k141_530_116 and k141_576_7). MetaNetX MNXR99417.
- Acetyl-CoA + 23 H+ + 8 Malonyl CoA + 16 NADPH -> 8 CO2 + 9 CoA + 7 H2O + 16 NADP+ + Octadecanoate (n-C18:0) in the cytosol. B-ketoacyl synthetase (octadecanoate) (EC 2.3.1.41), encoded by (k141_280_36 and k141_402_53 and k141_448_16 and k141_500_134) or (k141_280_36 and k141_373_190 and k141_402_53 and k141_448_16 and k141_500_134). MetaNetX MNXR100911.
- Acetyl-CoA + 22 H+ + 8 Malonyl CoA + 15 NADPH -> 8 CO2 + 9 CoA + 7 H2O + 15 NADP+ + Octadecenoate (n-C18:1) in the cytosol. B-ketoacyl synthetase (n-C18:1), encoded by (k141_280_36 and k141_402_53 and k141_448_16 and k141_500_134) or (k141_280_36 and k141_373_190 and k141_402_53 and k141_448_16 and k141_500_134). MetaNetX MNXR100915.
- Acetyl-CoA + 19 H+ + 7 Malonyl CoA + 13 NADPH -> 7 CO2 + 8 CoA + 6 H2O + Hexadecenoate (n-C16:1) + 13 NADP+ in the cytosol. B-ketoacyl synthetase (n-C16:1), encoded by (k141_280_36 and k141_402_53 and k141_448_16 and k141_500_134) or (k141_280_36 and k141_373_190 and k141_402_53 and k141_448_16 and k141_500_134). MetaNetX MNXR100923.

Genes: k141_280_36, k141_402_53, k141_448_16, k141_530_116, k141_576_7, k141_500_134, k141_373_190